filtered-Reactions.tbl (DriesClose/Validation-PaRMMoSaHN): factor 430 biosynthesis
Organism: an organism or community that the file does not name
3 reactions and 1 gene.

1. S-Adenosyl-L-methionine:uroporphyrin-III C-methyltransferase, EC 2.1.1.107
   2 S-Adenosyl-L-methionine + UroporphyrinogenIII <=> H+ + 2 S-Adenosyl-homocysteine + Precorrin 2  (cytosol)
   Genes: BPNJPA_05215
   KEGG R03194; MetaNetX MNXR105137

2. S-adenosyl-L-methionine:uroporphyrinogen-III C-methyltransferase, EC 2.1.1.107
   S-Adenosyl-L-methionine + UroporphyrinogenIII <=> H+ + S-Adenosyl-homocysteine + Precorrin 1  (cytosol)
   Genes: BPNJPA_05215
   KEGG R07237; MetaNetX MNXR110922

3. S-adenosyl-L-methionine:precorrin-1 C-methyltransferase, EC 2.1.1.107
   S-Adenosyl-L-methionine + Precorrin 1 <=> S-Adenosyl-homocysteine + Precorrin 2  (cytosol)
   Genes: BPNJPA_05215
   KEGG R07238; MetaNetX MNXR110923